CL_bin_17_pep (JianfengLiu1/Biohydrogen_GEMs_iMeta): Folate biosynthesis
Organism: an organism or community that the file does not name
3 reactions and 1 gene.
The model file names no subsystems; reactions are grouped by the subsystem or pathway that their identifiers have in BiGG, VMH, KEGG or MetaCyc, so a group may be only a fragment of its pathway.

1. DACL
   4-aminobenzoate-glutamate + H2O + H+ ⇌ 4-Aminobenzoate + D-Glutamate  (cytosol)
   Genes: CL_bin_17_GM001089

2. Dihydropteroate synthase (DHPS)
   2 Amino 4 hydroxy 6 hydroxymethyl 7 8 dihydropteridine + 4-Aminobenzoate → Dihydropteroate + H2O  (cytosol)

3. Dihydroneopterin aldolase (DHNPA)
   Dihydroneopterin → 2 Amino 4 hydroxy 6 hydroxymethyl 7 8 dihydropteridine + Glycolaldehyde  (cytosol)